One subsystem of manualGapfilling (sysbiolux/ISB705MetabolicNetworkModeling), a genome-scale metabolic model of Arabidopsis thaliana: 13 reactions and 16 genes.

1. GME (GDP-D-MANNOSE 3',5'-EPIMERASE), GDP-mannose 3,5-epimerase, NAD binding , catalytic
   GDP-mannose <=> GDP-L-galactose  (unknownCompartment3)
   Genes: GME [AT5G28840]
   Note: GENE_LIST: AT5G28840
Gene Name: GME
Enzyme Name: GME (GDP-D-MANNOSE 3',5'-EPIMERASE), GDP-mannose 3,5-epimerase, NAD binding , catalytic
EC: 5.1.3.18 5.1.3.-

2. GME (GDP-D-MANNOSE 3',5'-EPIMERASE); GDP-mannose 3,5-epimerase/ NAD binding / catalytic
   GDP-L-gulose <=> GDP-L-galactose  (unknownCompartment3)
   Genes: GME [AT5G28840]
   Note: GENE_LIST: AT5G28840
Gene Name: GME
Enzyme Name: GME (GDP-D-MANNOSE 3',5'-EPIMERASE); GDP-mannose 3,5-epimerase/ NAD binding / catalytic
EC: 5.1.3.18 5.1.3.-

3. VTC2 (VITAMIN C DEFECTIVE 2)  [SP:Q8RWE8_ARATH]
   GDP-L-galactose + Orthophosphate_c => GDP + L-Galactose 1-phosphate  (unknownCompartment3)
   Genes: VTC2 [AT4G26850]
   Note: GENE_LIST: AT4G26850
Gene Name: VTC2
Enzyme Name: VTC2 (VITAMIN C DEFECTIVE 2)  [SP:Q8RWE8_ARATH]
EC: G26850 VTC2; VTC2 (VITAMIN C DEFECTIVE 2)  [SP:Q8RWE8_ARATH

4. VTC4; 3'(2'),5'-bisphosphate nucleotidase/ L-galactose-1-phosphate phosphatase/ inositol or phosphatidylinositol phosphatase
   H2O_c + L-Galactose 1-phosphate => L-Galactose + Orthophosphate_c  (unknownCompartment3)
   Genes: VTC4 [AT3G02870]
   Note: GENE_LIST: AT3G02870
Gene Name: VTC4
Enzyme Name: VTC4; 3'(2'),5'-bisphosphate nucleotidase/ L-galactose-1-phosphate phosphatase/ inositol or phosphatidylinositol phosphatase
EC: 3.1.3.25 3.1.3.-

5. L-galactose dehydrogenase (L-GalDH)
   L-Galactose + NAD+ => H+_c + L-Galactono-1,4-lactone + NADH  (unknownCompartment3)
   Genes: AT4G33670
   Note: GENE_LIST: AT4G33670
Gene Name: no gene name found ath00053.gene
Enzyme Name: L-galactose dehydrogenase (L-GalDH)
EC: 1.1.1.122

6. monodehydroascorbate reductase, putative (mitochondrial)
   2 Ascorbate_c + NAD+ <=> H+_c + 2 Monodehydroascorbate_c + NADH  (unknownCompartment3)
   Genes: ATMDAR2 [AT5G03630] or MDHAR [AT3G09940] or MDAR4 [AT3G27820] or MDAR1 [AT3G52880]
   Note: GENE_LIST: AT3G09940 AT3G27820 AT3G52880 AT5G03630
Gene Name:
Enzyme Name: monodehydroascorbate reductase, putative (mitochondrial)
EC: 1.6.5.4

7. aldehyde dehydrogenase, mitochondrial (ALDH3)
   D-Glucuronolactone + 2 H2O_c + NAD+ <=> D-Glucarate + H+_c + NADH  (unknownCompartment3)
   Genes: ALDH2B7 [AT1G23800] or ALDH7B4 [AT1G54100] or ALDH2B4 [AT3G48000] or ALDH3I1 [AT4G34240]
   Note: GENE_LIST: AT1G23800 AT1G54100 AT3G48000 AT4G34240
Gene Name:
Enzyme Name: aldehyde dehydrogenase, mitochondrial (ALDH3)
EC: 1.2.1.3

8. L-galactono-1,4-lactone dehydrogenase, putative
   2 Ferricytochrome c + L-Galactono-1,4-lactone => Ascorbate_c + 2 Ferrocytochrome c  (unknownCompartment3)
   Genes: GLDH [AT3G47930]
   Note: GENE_LIST: AT3G47930
Gene Name:
Enzyme Name: L-galactono-1,4-lactone dehydrogenase, putative
EC: 1.3.2.3

9. multi-copper oxidase type I family protein
   2 Ascorbate_c + Oxygen_c => 2 H2O_c + 2 L-Dehydroascorbate_c  (unknownCompartment3)
   Genes: sks12 [AT1G55570] or AT5G21100
   Note: GENE_LIST: AT1G55570 AT5G21100
Gene Name:
Enzyme Name: multi-copper oxidase type I family protein
EC: 1.10.3.3

10. 2,3-biphosphoglycerate-independent phosphoglycerate mutase family protein / phosphoglyceromutase family protein
   (4R,5S)-4,5,6-Trihydroxy-2,3-dioxohexanoate + H2O_c <=> CO2_c + L-Xylonate  (unknownCompartment3)
   Genes: AT4G09520
   Note: GENE_LIST: AT4G09520
Gene Name:
Enzyme Name: 2,3-biphosphoglycerate-independent phosphoglycerate mutase family protein / phosphoglyceromutase family protein
EC: 4.1.1.-

11. 2,3-biphosphoglycerate-independent phosphoglycerate mutase family protein / phosphoglyceromutase family protein
   (4R,5S)-4,5,6-Trihydroxy-2,3-dioxohexanoate + H2O_c <=> CO2_c + L-Lyxonate  (unknownCompartment3)
   Genes: AT4G09520
   Note: GENE_LIST: AT4G09520
Gene Name:
Enzyme Name: 2,3-biphosphoglycerate-independent phosphoglycerate mutase family protein / phosphoglyceromutase family protein
EC: 4.1.1.-

12. ATGLDH (L-GALACTONO-1,4-LACTONE DEHYDOROGENASE); FAD binding / catalytic/ oxidoreductase
   Ascorbate_c + 2 Ferricytochrome c => 2 Ferrocytochrome c + 2 H+_c + L-Dehydroascorbate_c  (unknownCompartment3)
   Genes: GLDH [AT3G47930]
   Note: GENE_LIST: AT3G47930
Gene Name: ATGLDH
Enzyme Name: ATGLDH (L-GALACTONO-1,4-LACTONE DEHYDOROGENASE); FAD binding / catalytic/ oxidoreductase
EC: 1.3.2.3

13. GME (GDP-D-MANNOSE 3',5'-EPIMERASE); GDP-mannose 3,5-epimerase/ NAD binding / catalytic
   GDP-mannose <=> GDP-L-gulose  (unknownCompartment3)
   Genes: GME [AT5G28840]
   Note: GENE_LIST: AT5G28840
Gene Name: GME
Enzyme Name: GME (GDP-D-MANNOSE 3',5'-EPIMERASE); GDP-mannose 3,5-epimerase/ NAD binding / catalytic
EC: 5.1.3.18 5.1.3.-

Subsystem: Ascorbate and aldarate metabolism